phospholipid biosynthesis CDP-DG(10:0/10:0) IV (PW001817)

Organism: Escherichia coli K-12 MG1655
Source: ECMDB

Reactions of these enzymes among the pathway's metabolites:
1. Dihydroxyacetone phosphate + Hydrogen Ion + NADPH => NADP + Glycerol 3-phosphate; enzyme: Glycerol-3-phosphate dehydrogenase [NAD(P)+] (gpsA)
2. DG(10:0/10:0/0:0) + Hydrogen Ion + Cytidine triphosphate => CDP-DG(10:0/10:0) + Pyrophosphate; enzyme: Phosphatidate cytidylyltransferase (cdsA)
3. CDP-DG(10:0/10:0) + L-Serine => PS(10:0/10:0(3-OH)) + Cytidine monophosphate + Hydrogen Ion; enzyme: CDP-diacylglycerol--serine O-phosphatidyltransferase (pssA)
4. PS(10:0/10:0(3-OH)) + Hydrogen Ion => PE(10:0/10:0(3-OH)) + Carbon dioxide; enzyme: Phosphatidylserine decarboxylase proenzyme (psd)

Proteins:
1-acyl-sn-glycerol-3-phosphate acyltransferase (plsC, b3018, P26647); Acyl carrier protein (acpP, b1094, P0A6A8); CDP-diacylglycerol--serine O-phosphatidyltransferase (pssA, b2585, P23830); Glycerol-3-phosphate acyltransferase (plsB, b4041, P0A7A7); Glycerol-3-phosphate dehydrogenase [NAD(P)+] (gpsA, b3608, P0A6S7); Phosphatidate cytidylyltransferase (cdsA, b0175, P0ABG1); Phosphatidylserine decarboxylase proenzyme (psd, b4160, P0A8K1)

Metabolites:
CDP-DG(10:0/10:0); Carbon dioxide; Coenzyme A; Cytidine monophosphate; Cytidine triphosphate; DG(10:0/10:0/0:0); DG(19:1(9Z)/18:1(9Z)/0:0); Dihydroxyacetone phosphate; Glycerol 3-phosphate; Hydrogen ion; L-Serine; LPA(18:1(9Z)/0:0); NADP; NADPH; Octadecenoyl-CoA (N-C18:1CoA); PE(10:0/10:0(3-OH)); PS(10:0/10:0(3-OH)); Pyrophosphate; Stearoyl-CoA